Fatty acid synthesis in Lactobacillus plantarum IPLA88
Subsystem of AGORA2 Lactobacillus plantarum IPLA88, a genome-scale metabolic model of Lactobacillus plantarum IPLA88, version 2.01. It holds 91 reactions and 6 genes.
Reactions are grouped by the subsystem they have in other AGORA2 strains.

1. 2-methylpropionyl-ACPmalonyl-[acyl-carrier-protein] C-acyltransferase (decarboxylating) (3OAS2M3), EC 2.3.1.41
   2-methylpropionyl-ACP,isobutyryl-ACP + H+ + Malonyl-[acyl-carrier protein] → 4-methyl-3-oxo-pentanoyl-ACP + acyl carrier protein + CO2  (cytoplasm)
   Genes: L103_RS10905 and (L103_RS10925 or L103_RS11915)

2. 4-methyl-3-oxo-pentanoyl-ACPNADP+ oxidoreductase (3OAR4M5), EC 1.1.1.100
   4-methyl-3-oxo-pentanoyl-ACP + H+ + NADPH ⇌ 4-methyl-3-hydroxy-pentanoyl-ACP + NADP+  (cytoplasm)
   Genes: L103_RS13265 or L103_RS10910

3. 3-methylbutanoyl-ACPmalonyl-[acyl-carrier-protein] C-acyltransferase (decarboxylating) (3OAS3M4), EC 2.3.1.41
   3-methylbutanoyl-ACP,isovaleryl-ACP + H+ + Malonyl-[acyl-carrier protein] → 5-methyl-3-oxo-hexanoyl-ACP + acyl carrier protein + CO2  (cytoplasm)
   Genes: L103_RS10905 and (L103_RS10925 or L103_RS11915)

4. 5-methyl-3-oxo-hexanoyl-ACPNADP+ oxidoreductase (3OAR5M6), EC 1.1.1.100
   5-methyl-3-oxo-hexanoyl-ACP + H+ + NADPH ⇌ 5-methyl-3-hydroxy-hexanoyl-ACP + NADP+  (cytoplasm)
   Genes: L103_RS10910 or L103_RS13265

5. 5-methyl-3-hydroxy-hexanoyl-ACP hydro-lyase (3HAD5M6), EC 4.2.1.59
   5-methyl-3-hydroxy-hexanoyl-ACP → 5-methyl-trans-hex-2-enoyl-ACP + H2O  (cytoplasm)

6. 5-methyl-trans-hex-2-enoyl-ACPNAD+ oxidoreductase (A-specific) (EAR5M6x), EC 1.3.1.9
   5-methyl-trans-hex-2-enoyl-ACP + H+ + NADH → 5-methyl-hexanoyl-ACP + NAD+  (cytoplasm)
   Genes: L103_RS10875

7. 5-methyl-hexanoyl-ACPmalonyl-[acyl-carrier-protein] C-acyltransferase (decarboxylating) (3OAS5M6), EC 2.3.1.41
   5-methyl-hexanoyl-ACP + H+ + Malonyl-[acyl-carrier protein] → 7-methyl-3-oxo-octanoyl-ACP + acyl carrier protein + CO2  (cytoplasm)
   Genes: (L103_RS11915 or L103_RS10925) and L103_RS10905

8. 7-methyl-3-oxo-octanoyl-ACPNADP+ oxidoreductase (3OAR7M8), EC 1.1.1.100
   7-methyl-3-oxo-octanoyl-ACP + H+ + NADPH ⇌ 7-methyl-3-hydroxy-octanoyl-ACP + NADP+  (cytoplasm)
   Genes: L103_RS10910 or L103_RS13265

9. 7-methyl-3-hydroxy-octanoyl-ACP hydro-lyase (3HAD7M8), EC 4.2.1.59
   7-methyl-3-hydroxy-octanoyl-ACP → 7-methyl-trans-oct-2-enoyl-ACP + H2O  (cytoplasm)

10. 7-methyl-trans-oct-2-enoyl-ACPNAD+ oxidoreductase (A-specific) (EAR7M8x), EC 1.3.1.9
   7-methyl-trans-oct-2-enoyl-ACP + H+ + NADH → 7-methyl-octanoyl-ACP + NAD+  (cytoplasm)
   Genes: L103_RS10875

11. 7-methyl-octanoyl-ACPmalonyl-[acyl-carrier-protein] C-acyltransferase (decarboxylating) (3OAS7M8), EC 2.3.1.41
   7-methyl-octanoyl-ACP + H+ + Malonyl-[acyl-carrier protein] → 9-methyl-3-oxo-decanoyl-ACP + acyl carrier protein + CO2  (cytoplasm)
   Genes: (L103_RS10925 or L103_RS11915) and L103_RS10905

12. 9-methyl-3-oxo-decanoyl-ACPNADP+ oxidoreductase (3OAR9M10), EC 1.1.1.100
   9-methyl-3-oxo-decanoyl-ACP + H+ + NADPH ⇌ 9-methyl-3-hydroxy-decanoyl-ACP + NADP+  (cytoplasm)
   Genes: L103_RS13265 or L103_RS10910

13. 9-methyl-3-hydroxy-decanoyl-ACP hydro-lyase (3HAD9M10), EC 4.2.1.59
   9-methyl-3-hydroxy-decanoyl-ACP → 9-methyl-trans-dec-2-enoyl-ACP + H2O  (cytoplasm)

14. 9-methyl-trans-dec-2-enoyl-ACPNAD+ oxidoreductase (A-specific) (EAR9M10x), EC 1.3.1.9
   9-methyl-trans-dec-2-enoyl-ACP + H+ + NADH → 9-methyl-decanoyl-ACP + NAD+  (cytoplasm)
   Genes: L103_RS10875

15. 9-methyl-decanoyl-ACPmalonyl-[acyl-carrier-protein] C-acyltransferase (decarboxylating) (3OAS9M10), EC 2.3.1.41
   9-methyl-decanoyl-ACP + H+ + Malonyl-[acyl-carrier protein] → 11-methyl-3-oxo-dodecanoyl-ACP + acyl carrier protein + CO2  (cytoplasm)
   Genes: (L103_RS11915 or L103_RS10925) and L103_RS10905

16. 11-methyl-3-oxo-dodecanoyl-ACPNADP+ oxidoreductase (3OAR11M12), EC 1.1.1.100
   11-methyl-3-oxo-dodecanoyl-ACP + H+ + NADPH ⇌ 11-methyl-3-hydroxy-dodecanoyl-ACP + NADP+  (cytoplasm)
   Genes: L103_RS13265 or L103_RS10910

17. 11-methyl-3-hydroxy-dodecanoyl-ACP hydro-lyase (3HAD11M12), EC 4.2.1.59
   11-methyl-3-hydroxy-dodecanoyl-ACP → 11-methyl-trans-dodec-2-enoyl-ACP + H2O  (cytoplasm)

18. 11-methyl-trans-dodec-2-enoyl-ACPNAD+ oxidoreductase (A-specific) (EAR11M12x), EC 1.3.1.9
   11-methyl-trans-dodec-2-enoyl-ACP + H+ + NADH → 11-methyl-dodecanoyl-ACP + NAD+  (cytoplasm)
   Genes: L103_RS10875

19. 11-methyl-dodecanoyl-ACPmalonyl-[acyl-carrier-protein] C-acyltransferase (decarboxylating) (3OAS11M12), EC 2.3.1.41
   11-methyl-dodecanoyl-ACP + H+ + Malonyl-[acyl-carrier protein] → 13-methyl-3-oxo-tetra-decanoyl-ACP + acyl carrier protein + CO2  (cytoplasm)
   Genes: (L103_RS10925 or L103_RS11915) and L103_RS10905

20. 13-methyl-3-oxo-tetra-decanoyl-ACPNADP+ oxidoreductase (3OAR13M14), EC 1.1.1.100
   13-methyl-3-oxo-tetra-decanoyl-ACP + H+ + NADPH ⇌ 13-methyl-3-hydroxy-tetra-decanoyl-ACP + NADP+  (cytoplasm)
   Genes: L103_RS10910 or L103_RS13265

21. 13-methyl-3-hydroxy-tetra-decanoyl-ACP hydro-lyase (3HAD13M14), EC 4.2.1.59
   13-methyl-3-hydroxy-tetra-decanoyl-ACP → 13-methyl-trans-tetra-dec-2-enoyl-ACP + H2O  (cytoplasm)

22. 13-methyl-trans-tetra-dec-2-enoyl-ACPNAD+ oxidoreductase (A-specific) (EAR13M14x), EC 1.3.1.9
   13-methyl-trans-tetra-dec-2-enoyl-ACP + H+ + NADH → 13-methyl-tetra-decanoyl-ACP + NAD+  (cytoplasm)
   Genes: L103_RS10875

23. 13-methyl-tetra-decanoyl-ACPmalonyl-[acyl-carrier-protein] C-acyltransferase (decarboxylating) (3OAS13M14), EC 2.3.1.41
   13-methyl-tetra-decanoyl-ACP + H+ + Malonyl-[acyl-carrier protein] → 15-methyl-3-oxo-hexa-decanoyl-ACP + acyl carrier protein + CO2  (cytoplasm)
   Genes: L103_RS10905 and (L103_RS11915 or L103_RS10925)

24. 15-methyl-3-oxo-hexa-decanoyl-ACPNADP+ oxidoreductase (3OAR15M16), EC 1.1.1.100
   15-methyl-3-oxo-hexa-decanoyl-ACP + H+ + NADPH ⇌ 15-methyl-3-hydroxy-hexa-decanoyl-ACP + NADP+  (cytoplasm)
   Genes: L103_RS13265 or L103_RS10910

25. 15-methyl-3-hydroxy-hexa-decanoyl-ACP hydro-lyase (3HAD15M16), EC 4.2.1.59
   15-methyl-3-hydroxy-hexa-decanoyl-ACP → 15-methyl-trans-hexa-dec-2-enoyl-ACP + H2O  (cytoplasm)

26. 15-methyl-trans-hexa-dec-2-enoyl-ACPNAD+ oxidoreductase (A-specific) (EAR15M16x), EC 1.3.1.9
   15-methyl-trans-hexa-dec-2-enoyl-ACP + H+ + NADH → 15-methyl-hexa-decanoyl-ACP + NAD+  (cytoplasm)
   Genes: L103_RS10875

27. 4-methyl-3-oxo-hexanoyl-ACPmalonyl-[acyl-carrier-protein] C-acyltransferase (decarboxylating) (3OAS4M3O6), EC 2.3.1.41
   2-methylbutanoyl-ACP,2-methylbutyryl-ACP + H+ + Malonyl-[acyl-carrier protein] → 4-methyl-3-oxo-hexanoyl-ACP + acyl carrier protein + CO2  (cytoplasm)
   Genes: L103_RS10905 and (L103_RS11915 or L103_RS10925)

28. 4-methyl-3-oxo-hexanoyl-ACPNADP+ oxidoreductase (3OAR4M6), EC 1.1.1.100
   4-methyl-3-oxo-hexanoyl-ACP + H+ + NADPH ⇌ 4-methyl-3-hydroxy-hexanoyl-ACP + NADP+  (cytoplasm)
   Genes: L103_RS10910 or L103_RS13265

29. 4-methyl-3-hydroxy-hexanoyl-ACP hydro-lyase (3HAD4M6), EC 4.2.1.59
   4-methyl-3-hydroxy-hexanoyl-ACP → 4-methyl-trans-hex-2-enoyl-ACP + H2O  (cytoplasm)

30. 4-methyl-trans-hex-2-enoyl-ACPNAD+ oxidoreductase (A-specific) (EAR4M6x), EC 1.3.1.9
   4-methyl-trans-hex-2-enoyl-ACP + H+ + NADH → 4-methyl-hexanoyl-ACP + NAD+  (cytoplasm)
   Genes: L103_RS10875

31. 4-methyl-hexanoyl-ACPmalonyl-[acyl-carrier-protein] C-acyltransferase (decarboxylating) (3OAS4M6), EC 2.3.1.41
   4-methyl-hexanoyl-ACP + H+ + Malonyl-[acyl-carrier protein] → 6-methyl-3-oxo-octanoyl-ACP + acyl carrier protein + CO2  (cytoplasm)
   Genes: L103_RS10905 and (L103_RS10925 or L103_RS11915)

32. 6-methyl-3-oxo-octanoyl-ACPNADP+ oxidoreductase (3OAR6M8), EC 1.1.1.100
   6-methyl-3-oxo-octanoyl-ACP + H+ + NADPH ⇌ 6-methyl-3-hydroxy-octanoyl-ACP + NADP+  (cytoplasm)
   Genes: L103_RS13265 or L103_RS10910

33. 6-methyl-3-hydroxy-octanoyl-ACP hydro-lyase (3HAD6M8), EC 4.2.1.59
   6-methyl-3-hydroxy-octanoyl-ACP → 6-methyl-trans-oct-2-enoyl-ACP + H2O  (cytoplasm)

34. 6-methyl-trans-oct-2-enoyl-ACPNAD+ oxidoreductase (A-specific) (EAR6M8x), EC 1.3.1.9
   6-methyl-trans-oct-2-enoyl-ACP + H+ + NADH → 6-methyl-octanoyl-ACP + NAD+  (cytoplasm)
   Genes: L103_RS10875

35. 6-methyl-octanoyl-ACPmalonyl-[acyl-carrier-protein] C-acyltransferase (decarboxylating) (3OAS6M8), EC 2.3.1.41
   6-methyl-octanoyl-ACP + H+ + Malonyl-[acyl-carrier protein] → 8-methyl-3-oxo-decanoyl-ACP + acyl carrier protein + CO2  (cytoplasm)
   Genes: (L103_RS10925 or L103_RS11915) and L103_RS10905

36. 8-methyl-3-oxo-decanoyl-ACPNADP+ oxidoreductase (3OAR8M10), EC 1.1.1.100
   8-methyl-3-oxo-decanoyl-ACP + H+ + NADPH ⇌ 8-methyl-3-hydroxy-decanoyl-ACP + NADP+  (cytoplasm)
   Genes: L103_RS13265 or L103_RS10910

37. 8-methyl-3-hydroxy-decanoyl-ACP hydro-lyase (3HAD8M10), EC 4.2.1.59
   8-methyl-3-hydroxy-decanoyl-ACP → 8-methyl-trans-dec-2-enoyl-ACP + H2O  (cytoplasm)

38. 8-methyl-trans-dec-2-enoyl-ACPNAD+ oxidoreductase (A-specific) (EAR8M10x), EC 1.3.1.9
   8-methyl-trans-dec-2-enoyl-ACP + H+ + NADH → 8-methyl-decanoyl-ACP + NAD+  (cytoplasm)
   Genes: L103_RS10875

39. 8-methyl-decanoyl-ACPmalonyl-[acyl-carrier-protein] C-acyltransferase (decarboxylating) (3OAS8M10), EC 2.3.1.41
   8-methyl-decanoyl-ACP + H+ + Malonyl-[acyl-carrier protein] → 10-methyl-3-oxo-dodecanoyl-ACP + acyl carrier protein + CO2  (cytoplasm)
   Genes: (L103_RS10925 or L103_RS11915) and L103_RS10905

40. 10-methyl-3-oxo-dodecanoyl-ACPNADP+ oxidoreductase (3OAR10M12), EC 1.1.1.100
   10-methyl-3-oxo-dodecanoyl-ACP + H+ + NADPH ⇌ 10-methyl-3-hydroxy-dodecanoyl-ACP + NADP+  (cytoplasm)
   Genes: L103_RS10910 or L103_RS13265

41. 10-methyl-3-hydroxy-dodecanoyl-ACP hydro-lyase (3HAD10M12), EC 4.2.1.59
   10-methyl-3-hydroxy-dodecanoyl-ACP → 10-methyl-trans-dodec-2-enoyl-ACP + H2O  (cytoplasm)

42. 10-methyl-trans-dodec-2-enoyl-ACPNAD+ oxidoreductase (A-specific) (EAR10M12x), EC 1.3.1.9
   10-methyl-trans-dodec-2-enoyl-ACP + H+ + NADH → 10-methyl-dodecanoyl-ACP + NAD+  (cytoplasm)
   Genes: L103_RS10875

43. 10-methyl-dodecanoyl-ACPmalonyl-[acyl-carrier-protein] C-acyltransferase (decarboxylating) (3OAS10M12), EC 2.3.1.41
   10-methyl-dodecanoyl-ACP + H+ + Malonyl-[acyl-carrier protein] → 12-methyl-3-oxo-tetra-decanoyl-ACP + acyl carrier protein + CO2  (cytoplasm)
   Genes: L103_RS10905 and (L103_RS11915 or L103_RS10925)

44. 12-methyl-3-oxo-tetra-decanoyl-ACPNADP+ oxidoreductase (3OAR12M14), EC 1.1.1.100
   12-methyl-3-oxo-tetra-decanoyl-ACP + H+ + NADPH ⇌ 12-methyl-3-hydroxy-tetra-decanoyl-ACP + NADP+  (cytoplasm)
   Genes: L103_RS10910 or L103_RS13265

45. 12-methyl-3-hydroxy-tetra-decanoyl-ACP hydro-lyase (3HAD12M14), EC 4.2.1.59
   12-methyl-3-hydroxy-tetra-decanoyl-ACP → 12-methyl-trans-tetra-dec-2-enoyl-ACP + H2O  (cytoplasm)

46. 12-methyl-trans-tetra-dec-2-enoyl-ACPNAD+ oxidoreductase (A-specific) (EAR12M14x), EC 1.3.1.9
   12-methyl-trans-tetra-dec-2-enoyl-ACP + H+ + NADH → 12-methyl-tetra-decanoyl-ACP + NAD+  (cytoplasm)
   Genes: L103_RS10875

47. 12-methyl-tetra-decanoyl-ACPmalonyl-[acyl-carrier-protein] C-acyltransferase (decarboxylating) (3OAS12M14), EC 2.3.1.41
   12-methyl-tetra-decanoyl-ACP + H+ + Malonyl-[acyl-carrier protein] → 14-methyl-3-oxo-hexa-decanoyl-ACP + acyl carrier protein + CO2  (cytoplasm)
   Genes: L103_RS10905 and (L103_RS11915 or L103_RS10925)

48. 14-methyl-3-oxo-hexa-decanoyl-ACPNADP+ oxidoreductase (3OAR14M16), EC 1.1.1.100
   14-methyl-3-oxo-hexa-decanoyl-ACP + H+ + NADPH ⇌ 14-methyl-3-hydroxy-hexa-decanoyl-ACP + NADP+  (cytoplasm)
   Genes: L103_RS10910 or L103_RS13265

49. 14-methyl-3-hydroxy-hexa-decanoyl-ACP hydro-lyase (3HAD14M16), EC 4.2.1.59
   14-methyl-3-hydroxy-hexa-decanoyl-ACP → 14-methyl-trans-hexa-dec-2-enoyl-ACP + H2O  (cytoplasm)

50. 14-methyl-trans-hexa-dec-2-enoyl-ACPNAD+ oxidoreductase (A-specific) (EAR14M16x), EC 1.3.1.9
   14-methyl-trans-hexa-dec-2-enoyl-ACP + H+ + NADH → 14-methyl-hexa-decanoyl-ACP + NAD+  (cytoplasm)
   Genes: L103_RS10875

51. enoyl-[acyl-carrier-protein] reductase (NADH) (n-C10:0) (EAR100x), EC 1.3.1.9
   H+ + NADH + trans-Dec-2-enoyl-[acyl-carrier protein] → Decanoyl-ACP (n-C10:0ACP) + NAD+  (cytoplasm)
   Genes: L103_RS10875

52. 3-oxoacyl-[acyl-carrier-protein] synthase (n-C12:0) (3OAS120), EC 2.3.1.41
   Decanoyl-ACP (n-C10:0ACP) + H+ + Malonyl-[acyl-carrier protein] → 3-Oxododecanoyl-[acyl-carrier protein] + acyl carrier protein + CO2  (cytoplasm)
   Genes: (L103_RS10925 or L103_RS11915) and L103_RS10905

53. 3-oxoacyl-[acyl-carrier-protein] reductase (n-C12:0) (3OAR120), EC 1.1.1.100
   3-Oxododecanoyl-[acyl-carrier protein] + H+ + NADPH ⇌ (R)-3-Hydroxydodecanoyl-[acyl-carrier protein] + NADP+  (cytoplasm)
   Genes: L103_RS13265 or L103_RS10910

54. 10-methyl-trans-undec-2-enoyl-ACPNAD+ oxidoreductase (A-specific) (EAR10M11x), EC 1.3.1.9
   10-methyl-trans-undec-2-enoyl-ACP + H+ + NADH → 10-methyl-undecanoyl-ACP + NAD+  (cytoplasm)
   Genes: L103_RS10875

55. 10-methyl-undecanoyl-ACPmalonyl-[acyl-carrier-protein] C-acyltransferase (decarboxylating) (3OAS10M11), EC 2.3.1.41
   10-methyl-undecanoyl-ACP + H+ + Malonyl-[acyl-carrier protein] → 12-methyl-3-oxo-tridecanoyl-ACP + acyl carrier protein + CO2  (cytoplasm)
   Genes: (L103_RS11915 or L103_RS10925) and L103_RS10905

56. 12-methyl-3-oxo-tridecanoyl-ACPNADP+ oxidoreductase (3OAR12M13), EC 1.1.1.100
   12-methyl-3-oxo-tridecanoyl-ACP + H+ + NADPH ⇌ 12-methyl-3-hydroxy-tridecanoyl-ACP + NADP+  (cytoplasm)
   Genes: L103_RS10910 or L103_RS13265

57. enoyl-[acyl-carrier-protein] reductase (NADH) (n-C12:0) (EAR120x), EC 1.3.1.9
   H+ + NADH + trans-Dodec-2-enoyl-[acyl-carrier protein] → Dodecanoyl-ACP (n-C12:0ACP) + NAD+  (cytoplasm)
   Genes: L103_RS10875

58. 3-oxoacyl-[acyl-carrier-protein] synthase (n-C14:0) (3OAS140), EC 2.3.1.41
   Dodecanoyl-ACP (n-C12:0ACP) + H+ + Malonyl-[acyl-carrier protein] → 3-Oxotetradecanoyl-[acyl-carrier protein] + acyl carrier protein + CO2  (cytoplasm)
   Genes: L103_RS10905 and (L103_RS11915 or L103_RS10925)

59. 3-oxoacyl-[acyl-carrier-protein] reductase (n-C14:0) (3OAR140), EC 1.1.1.100
   3-Oxotetradecanoyl-[acyl-carrier protein] + H+ + NADPH ⇌ (R)-3-Hydroxytetradecanoyl-[acyl-carrier protein] + NADP+  (cytoplasm)
   Genes: L103_RS13265 or L103_RS10910

60. 12-methyl-trans-tridec-2-enoyl-ACPNAD+ oxidoreductase (A-specific) (EAR12M13x), EC 1.3.1.9
   12-methyl-trans-tridec-2-enoyl-ACP + H+ + NADH → 12-methyl-tridecanoyl-ACP + NAD+  (cytoplasm)
   Genes: L103_RS10875

61. 12-methyl-tridecanoyl-ACPmalonyl-[acyl-carrier-protein] C-acyltransferase (decarboxylating) (3OAS12M13), EC 2.3.1.41
   12-methyl-tridecanoyl-ACP + H+ + Malonyl-[acyl-carrier protein] → 14-methyl-3-oxo-pentadecanoyl-ACP + acyl carrier protein + CO2  (cytoplasm)
   Genes: L103_RS10905 and (L103_RS11915 or L103_RS10925)

62. 14-methyl-3-oxo-pentadecanoyl-ACPNADP+ oxidoreductase (3OAR14M15), EC 1.1.1.100
   14-methyl-3-oxo-pentadecanoyl-ACP + H+ + NADPH ⇌ 14-methyl-3-hydroxy-pentadecanoyl-ACP + NADP+  (cytoplasm)
   Genes: L103_RS13265 or L103_RS10910

63. enoyl-[acyl-carrier-protein] reductase (NADH) (n-C14:0) (EAR140x), EC 1.3.1.9
   H+ + NADH + trans-Tetradec-2-enoyl-[acyl-carrier protein] → Myristoyl-ACP (n-C14:0ACP) + NAD+  (cytoplasm)
   Genes: L103_RS10875

64. 3-oxoacyl-[acyl-carrier-protein] synthase (n-C16:0) (3OAS160), EC 2.3.1.41
   H+ + Malonyl-[acyl-carrier protein] + Myristoyl-ACP (n-C14:0ACP) → 3-Oxohexadecanoyl-[acyl-carrier protein] + acyl carrier protein + CO2  (cytoplasm)
   Genes: (L103_RS11915 or L103_RS10925) and L103_RS10905

65. 3-oxoacyl-[acyl-carrier-protein] reductase (n-C16:0) (3OAR160), EC 1.1.1.100
   3-Oxohexadecanoyl-[acyl-carrier protein] + H+ + NADPH ⇌ R-3-hydroxypalmitoyl-[acyl-carrier protein] + NADP+  (cytoplasm)
   Genes: L103_RS10910 or L103_RS13265

66. 14-methyl-trans-pentadec-2-enoyl-ACPNAD+ oxidoreductase (A-specific) (EAR14M15x), EC 1.3.1.9
   14-methyl-trans-pentadec-2-enoyl-ACP + H+ + NADH → 14-methyl-pentadecanoyl-ACP + NAD+  (cytoplasm)
   Genes: L103_RS10875

67. enoyl-[acyl-carrier-protein] reductase (NADH) (n-C16:0) (EAR160x), EC 1.3.1.9
   H+ + NADH + trans-Hexadec-2-enoyl-[acyl-carrier protein] → NAD+ + Palmitoyl-ACP (n-C16:0ACP)  (cytoplasm)
   Genes: L103_RS10875

68. 3-oxoacyl-[acyl-carrier-protein] synthase (n-C18:0) (3OAS180), EC 2.3.1.41
   H+ + Malonyl-[acyl-carrier protein] + Palmitoyl-ACP (n-C16:0ACP) → 3-Oxooctadecanoyl-[acyl-carrier protein] + acyl carrier protein + CO2  (cytoplasm)
   Genes: (L103_RS11915 or L103_RS10925) and L103_RS10905

69. 3-oxoacyl-[acyl-carrier-protein] reductase (n-C18:0) (3OAR180), EC 1.1.1.100
   3-Oxooctadecanoyl-[acyl-carrier protein] + H+ + NADPH ⇌ (R)-3-Hydroxyoctadecanoyl-[acyl-carrier protein] + NADP+  (cytoplasm)
   Genes: L103_RS10910 or L103_RS13265

70. enoyl-[acyl-carrier-protein] reductase (NADH) (n-C18:0) (EAR180x), EC 1.3.1.9
   H+ + NADH + trans-octadec-2-enoyl-[acyl-carrier protein] → NAD+ + Octadecanoyl-ACP (n-C18:0ACP)  (cytoplasm)
   Genes: L103_RS10875

71. enoyl-[acyl-carrier-protein] reductase (NADH) (n-C4:0) (EAR40x), EC 1.3.1.9
   But-2-enoyl-[acyl-carrier protein] + H+ + NADH → Butyryl-ACP (n-C4:0ACP) + NAD+  (cytoplasm)
   Genes: L103_RS10875

72. 3-oxoacyl-[acyl-carrier-protein] synthase (n-C6:0) (3OAS60), EC 2.3.1.41
   Butyryl-ACP (n-C4:0ACP) + H+ + Malonyl-[acyl-carrier protein] → 3-Oxohexanoyl-[acyl-carrier protein] + acyl carrier protein + CO2  (cytoplasm)
   Genes: (L103_RS10925 or L103_RS11915) and L103_RS10905

73. 3-oxoacyl-[acyl-carrier-protein] reductase (n-C6:0) (3OAR60), EC 1.1.1.100
   3-Oxohexanoyl-[acyl-carrier protein] + H+ + NADPH ⇌ (R)-3-Hydroxyhexanoyl-[acyl-carrier protein] + NADP+  (cytoplasm)
   Genes: L103_RS13265 or L103_RS10910

74. 4-methyl-trans-pent-2-enoyl-ACPNAD+ oxidoreductase (A-specific) (EAR4M5x), EC 1.3.1.9
   4-methyl-trans-pent-2-enoyl-ACP + H+ + NADH → 4-methyl-pentanoyl-ACP + NAD+  (cytoplasm)
   Genes: L103_RS10875

75. 4-methyl-pentanoyl-ACPmalonyl-[acyl-carrier-protein] C-acyltransferase (decarboxylating) (3OAS4M5), EC 2.3.1.41
   4-methyl-pentanoyl-ACP + H+ + Malonyl-[acyl-carrier protein] → 6-methyl-3-oxo-heptanoyl-ACP + acyl carrier protein + CO2  (cytoplasm)
   Genes: L103_RS10905 and (L103_RS10925 or L103_RS11915)

76. 6-methyl-3-oxo-heptanoyl-ACPNADP+ oxidoreductase (3OAR6M7), EC 1.1.1.100
   6-methyl-3-oxo-heptanoyl-ACP + H+ + NADPH ⇌ 6-methyl-3-hydroxy-heptanoyl-ACP + NADP+  (cytoplasm)
   Genes: L103_RS10910 or L103_RS13265

77. enoyl-[acyl-carrier-protein] reductase (NADH) (n-C6:0) (EAR60x), EC 1.3.1.9
   H+ + NADH + trans-Hex-2-enoyl-[acyl-carrier protein] → Hexanoyl-ACP (n-C6:0ACP) + NAD+  (cytoplasm)
   Genes: L103_RS10875

78. 3-oxoacyl-[acyl-carrier-protein] synthase (n-C8:0) (3OAS80), EC 2.3.1.41
   H+ + Hexanoyl-ACP (n-C6:0ACP) + Malonyl-[acyl-carrier protein] → 3-Oxooctanoyl-[acyl-carrier protein] + acyl carrier protein + CO2  (cytoplasm)
   Genes: L103_RS10905 and (L103_RS11915 or L103_RS10925)

79. 3-oxoacyl-[acyl-carrier-protein] reductase (n-C8:0) (3OAR80), EC 1.1.1.100
   3-Oxooctanoyl-[acyl-carrier protein] + H+ + NADPH ⇌ (R)-3-Hydroxyoctanoyl-[acyl-carrier protein] + NADP+  (cytoplasm)
   Genes: L103_RS13265 or L103_RS10910

80. 6-methyl-trans-hept-2-enoyl-ACPNAD+ oxidoreductase (A-specific) (EAR6M7x), EC 1.3.1.9
   6-methyl-trans-hept-2-enoyl-ACP + H+ + NADH → 6-methyl-heptanoyl-ACP + NAD+  (cytoplasm)
   Genes: L103_RS10875

81. 6-methyl-heptanoyl-ACPmalonyl-[acyl-carrier-protein] C-acyltransferase (decarboxylating) (3OAS6M7), EC 2.3.1.41
   6-methyl-heptanoyl-ACP + H+ + Malonyl-[acyl-carrier protein] → 8-methyl-3-oxo-nonanoyl-ACP + acyl carrier protein + CO2  (cytoplasm)
   Genes: L103_RS10905 and (L103_RS11915 or L103_RS10925)

82. 8-methyl-3-oxo-nonanoyl-ACPNADP+ oxidoreductase (3OAR8M9), EC 1.1.1.100
   8-methyl-3-oxo-nonanoyl-ACP + H+ + NADPH ⇌ 8-methyl-3-hydroxy-nonanoyl-ACP + NADP+  (cytoplasm)
   Genes: L103_RS13265 or L103_RS10910

83. enoyl-[acyl-carrier-protein] reductase (NADH) (n-C8:0) (EAR80x), EC 1.3.1.9
   H+ + NADH + trans-Oct-2-enoyl-[acyl-carrier protein] → NAD+ + Octanoyl-ACP (n-C8:0ACP)  (cytoplasm)
   Genes: L103_RS10875

84. 3-oxoacyl-[acyl-carrier-protein] synthase (n-C10:0) (3OAS100), EC 2.3.1.41
   H+ + Malonyl-[acyl-carrier protein] + Octanoyl-ACP (n-C8:0ACP) → 3-Oxodecanoyl-[acyl-carrier protein] + acyl carrier protein + CO2  (cytoplasm)
   Genes: L103_RS10905 and (L103_RS10925 or L103_RS11915)

85. 3-oxoacyl-[acyl-carrier-protein] reductase (n-C10:0) (3OAR100), EC 1.1.1.100
   3-Oxodecanoyl-[acyl-carrier protein] + H+ + NADPH ⇌ (R)-3-Hydroxydecanoyl-[acyl-carrier protein] + NADP+  (cytoplasm)
   Genes: L103_RS13265 or L103_RS10910

86. 8-methyl-trans-non-2-enoyl-ACPNAD+ oxidoreductase (A-specific) (EAR8M9x), EC 1.3.1.9
   8-methyl-trans-non-2-enoyl-ACP + H+ + NADH → 8-methyl-nonanoyl-ACP + NAD+  (cytoplasm)
   Genes: L103_RS10875

87. 8-methyl-nonanoyl-ACPmalonyl-[acyl-carrier-protein] C-acyltransferase (decarboxylating) (3OAS8M9), EC 2.3.1.41
   8-methyl-nonanoyl-ACP + H+ + Malonyl-[acyl-carrier protein] → 10-methyl-3-oxo-undecanoyl-ACP + acyl carrier protein + CO2  (cytoplasm)
   Genes: L103_RS10905 and (L103_RS10925 or L103_RS11915)

88. 10-methyl-3-oxo-undecanoyl-ACPNADP+ oxidoreductase (3OAR10M11), EC 1.1.1.100
   10-methyl-3-oxo-undecanoyl-ACP + H+ + NADPH ⇌ 10-methyl-3-hydroxy-undecanoyl-ACP + NADP+  (cytoplasm)
   Genes: L103_RS10910 or L103_RS13265

89. beta-ketoacyl-ACP synthase (KAS14), EC 2.3.1.41
   Acetyl-ACP + H+ + Malonyl-[acyl-carrier protein] → acyl carrier protein + Acetoacetyl-ACP + CO2  (cytoplasm)
   Genes: L103_RS10905 and (L103_RS10925 or L103_RS11915)

90. 3-oxoacyl-[acyl-carrier-protein] reductase (n-C4:0) (3OAR40), EC 1.1.1.100
   Acetoacetyl-ACP + H+ + NADPH ⇌ (3R)-3-Hydroxyacyl-[acyl-carrier protein] + NADP+  (cytoplasm)
   Genes: L103_RS10910 or L103_RS13265

91. Fatty acid biosynthesis (n-C18:0) (C180SN)
   Acetoacetyl-ACP + 23 H+ + 7 Malonyl-[acyl-carrier protein] + 16 NADPH → 7 acyl carrier protein + 7 CO2 + 8 H2O + 16 NADP+ + Octadecanoyl-ACP (n-C18:0ACP)  (cytoplasm)